Mycolic acid biosynthesis - Burkholderia oklahomensis C6786
KEGG pathway boc00074
Organism: Burkholderia oklahomensis C6786 (Prokaryotes > Bacteria > Betaproteobacteria > Burkholderia)
Derived from the reference map by orthology, which does not show that the pathway is active here.
Class: Metabolism > Lipid metabolism

## Reactions
* Malonyl-CoA + Acyl-carrier protein => Malonyl-[acyl-carrier protein]. Malonyl-CoA + Acyl-carrier protein <=> CoA + Malonyl-[acyl-carrier protein] (R01626, EC 2.3.1.39). Catalysed by [acyl-carrier-protein] S-malonyltransferase: mdcH (BG90_240), fabD (BG90_2652).
* Apo-[acyl-carrier protein] => Acyl-carrier protein. CoA + Apo-[acyl-carrier protein] <=> Adenosine 3',5'-bisphosphate + Acyl-carrier protein (R01625, EC 2.7.8.7). Catalysed by holo-[acyl-carrier protein] synthase: acpS (BG90_2668).

## Other genes on the map
* BG90_2532: phosphopantetheine attachment site family protein [K02078]
* acpP (BG90_2654): acyl carrier protein [K02078]
* BG90_4797: phosphopantetheine attachment site family protein [K02078]
